One subsystem of EMBL GEMs Brevibacillus agri 5 2, a genome-scale metabolic model of Brevibacillus agri 5 2: 3 reactions and 2 genes.
The model file names no subsystems; reactions are grouped by the subsystem or pathway that their identifiers have in BiGG, VMH, KEGG or MetaCyc, so a group may be only a fragment of its pathway.

1. HPA permease
   H+ [periplasm] + 3 Hydroxyphenylacetic acid [periplasm] => H+ [cytosol] + 3 Hydroxyphenylacetic acid [cytosol]
   Genes: WP_025846070.1

2. HPA monooxygenase, EC 1.14.14.9
   H+ + Nicotinamide adenine dinucleotide - reduced + O2 + 3 Hydroxyphenylacetic acid => H2O + Nicotinamide adenine dinucleotide + 3-4-Dihydroxyphenylacetate  (cytosol)

3. Phenylacetic acid transport via outer membrane porin
   Phenylacetic acid [extracellular space] <=> Phenylacetic acid [periplasm]
   Genes: WP_081774678.1

Subsystem: Aromatic Acid Breakdown